One subsystem of 793 (emmaatlls/git_repository_emma), a genome-scale metabolic model of an organism or community that the file does not name: 11 reactions and 18 genes.
The model file names no subsystems; reactions are grouped by the subsystem or pathway that their identifiers have in BiGG, VMH, KEGG or MetaCyc, so a group may be only a fragment of its pathway.

reaction | equation | compartment | EC | gene rule | PMID
Methylcrotonoyl-CoA carboxylase | 3-Methylbut-2-enoyl-CoA + ATP + Bicarbonate => 3-Methylglutaconyl-CoA + ADP + H+ + Phosphate | cytosol | 6.4.1.4 | COIDJP_03237 and COIDJP_03239 | -
Methylglutaconyl-CoA hydratase | 3-Methylglutaconyl-CoA + H2O <=> Hydroxymethylglutaryl CoA | cytosol | 4.2.1.18 | COIDJP_03238 | -
2-oxoisovalerate dehydrogenase (acylating; 4-methyl-2-oxopentaoate) | 4-Methyl-2-oxopentanoate + CoA + NAD+ <=> CO2 + Isovaleryl-CoA + NADH | cytosol | 1.2.1.25 | COIDJP_01856 and COIDJP_01857 and COIDJP_01858 and COIDJP_01859 | -
2-oxoisovalerate dehydrogenase (acylating; 3-methyl-2-oxobutanoate) | 3-Methyl-2-oxobutanoate + CoA + NAD+ => CO2 + Isobutyryl-CoA + NADH | cytosol | 1.2.1.25 | COIDJP_01856 and COIDJP_01857 and COIDJP_01858 and COIDJP_01859 | -
R02661 | FAD + Isobutyryl-CoA <=> 2-Methylprop-2-enoyl-CoA + FADH2 | cytosol | - | COIDJP_00850 | -
3-hydroxyacyl-CoA dehydratase (3-hydroxyisobutyryl-CoA) (mitochondria) | 2-Methylprop-2-enoyl-CoA + H2O => (S)-3-Hydroxyisobutyryl-CoA | cytosol | 4.2.1.17 | COIDJP_00171 or COIDJP_02083 or COIDJP_02822 or COIDJP_03590 or COIDJP_03626 or COIDJP_03911 | -
2-oxoisovalerate dehydrogenase (acylating; 3-methyl-2-oxopentanoate) | (S)-3-Methyl-2-oxopentanoate + CoA + NAD+ => 2-Methylbutanoyl-CoA + CO2 + NADH | cytosol | 1.2.1.25 | COIDJP_01856 and COIDJP_01857 and COIDJP_01858 and COIDJP_01859 | -
2-oxoisovalerate dehydrogenase (acylating; 3-methyl-2-oxopentanoate) | 2-Methylbutanoyl-CoA + FAD => Trans-2-Methylbut-2-enoyl-CoA + FADH2 | cytosol | 1.3.99.3 | COIDJP_00850 | -
2 Methylprop 2 enoyl CoA  2 Methylbut 2 enoyl CoA | Trans-2-Methylbut-2-enoyl-CoA + H2O => (S)-3-Hydroxy-2-methylbutyryl-CoA | cytosol | 4.2.1.17 | COIDJP_00171 or COIDJP_02083 or COIDJP_02822 or COIDJP_03590 or COIDJP_03626 or COIDJP_03911 | -
3 hydroxyacyl CoA dehydrogenase  2 Methylacetoacetyl CoA | (S)-3-Hydroxy-2-methylbutyryl-CoA + NAD+ <=> 2-Methyl-3-acetoacetyl-CoA + H+ + NADH | cytosol | 1.1.1.178, 1.1.1.35 | COIDJP_00779 | -
2-Methylacetyl-CoA thiolase | 2-Methyl-3-acetoacetyl-CoA + CoA => Acetyl-CoA + Propanoyl-CoA | cytosol | 2.3.1.16, 2.3.1.9 | COIDJP_00558 or COIDJP_00766 or COIDJP_03294 | -

Subsystem: Valine, leucine and isoleucine degradation